A KEGG organism pathway
Organism: Verrucomicrobia bacterium IMCC26134 (Prokaryotes > Bacteria > Verrucomicrobiota > unclassified Verrucomicrobia)
Genes are placed on KEGG's reference pathway by orthology. The organism may not use every step.

Genes
* IMCC26134_01640: DNA-binding protein [K03660; EC 3.2.2.-, 4.2.99.18]
* IMCC26134_00430: endonuclease III [K10773; EC 3.2.2.-, 4.2.99.18]
* IMCC26134_06875: single-stranded DNA-binding protein [K10800; EC 3.2.2.-]
* IMCC26134_07440: Fe-S cluster assembly protein HesB [K03575; EC 3.2.2.31]
* IMCC26134_00155: DNA-formamidopyrimidine glycosylase [K10563; EC 3.2.2.23, 4.2.99.18]
* IMCC26134_03225: DNA polymerase [K21929; EC 3.2.2.27]
* IMCC26134_11965: exodeoxyribonuclease III [K01142; EC 3.1.11.2]
* IMCC26134_06305: single-stranded DNA exonuclease RecJ [K07462; EC 3.1.-.-]
* IMCC26134_01770: hypothetical protein [K01972; EC 6.5.1.2]
* IMCC26134_11395: DNA ligase [K01972; EC 6.5.1.2]

The pathway described above: Base excision repair - Verrucomicrobia bacterium IMCC26134
KEGG pathway vba03410
Class: Genetic Information Processing > Replication and repair
